# Cardiolipin Biosynthesis CL(12:0/12:0/18:1(11Z)/30:0) (SMP0005237, PW006035)

Organism: Saccharomyces cerevisiae
Category: Metabolic

## Description
The biosynthesis of cardiolipin (CL) begins in the endoplasmic reticulum. Glycerone phosphate interacts with an NADPH resulting in the release of NADP and glycerol 3-phosphate. Glycerol 3-phosphate reacts with glycerol-3-phosphate O-acyltransferase resulting in the release of 1-acyl-sn-glycerol 3-phosphate (lysophosphatidic acid or LysoPA). The resulting compound reacts with an acyl-CoA via lysophosphatidate acyltransferase, resulting in the release of a phosphatidic acid (PA or 1,2-diacyl-sn-glycerol 3-phosphate). Phosphatidic acid is transported to the mitochondrial outer membrane. Once in, it gets transported into the mitochondrial inner membrane. The phosphatidic acid reacts with cytidine triphosphate through a phosphatidate cytidyltransferase resulting in the release of a CDP-diacylglycerol (CDP-DG). The resulting compound reacts with a glycerol 3-phosphate through a CDP-diacylglycerol-glycerol-3-phosphate 3-phosphatidyltransferase resulting in the release of cytidine monophosphate and phosphatidylglycerophosphate (PGP). PGP reacts with phosphatidylglycerophosphatase GEP4 resulting in the release of phosphatidylglycerol (PG). PG reacts with a CDP-DG through a cardiolipin synthase resulting in the release of CL and cytidine monophosphate. Cardiolipin remodelling begins with the removal of an acyl chain to form 1-monolysocardiolipin (1-MLCL) via the lipase Cld1p. This is followed by the enzyme Taz1p transferring an acyl chain from a phospholipid (e.g. phosphatidylcholine) to reform cardiolipin.

## Steps
1. Hydrogen Ion + Glycerone phosphate + NADPH => NADP + Glycerol 3-phosphate
2. (2E)-Hexadecenoyl-CoA + Glycerol 3-phosphate => Coenzyme A + 1-palmitoylglycerol 3-phosphate; catalyst: Glycerol-3-phosphate O-acyltransferase (GPT2, SCT1)
3. Palmityl-CoA + 1-palmitoylglycerol 3-phosphate => Coenzyme A + PA(12:0/12:0); catalyst: oleoyl-CoA: lysophosphatidate acyltransferase (LOA1, ALE1, TGL4, SLC1, TGL5)
4. Transport: PA(12:0/12:0) [Endoplasmic Reticulum] => PA(12:0/12:0) [Mitochondrial Outer Membrane]; transporter: ERMES COMPLEX (MMM1, MDM12, MDM10, MDM34)
5. Transport: PA(12:0/12:0) [Mitochondrial Outer Membrane] => PA(12:0/12:0) [Inner Membrane]; transporter: Ups1/Mdm35p heterodimer (UPS1, MDM35)
6. Cytidine triphosphate + Hydrogen Ion + PA(12:0/12:0) => CDP-DG(12:0/12:0) + Pyrophosphate; catalyst: Phosphatidate cytidylyltransferase (CDS1, TAM41); EC 2.7.7.41
7. CDP-DG(12:0/12:0) + Glycerol 3-phosphate => Cytidine monophosphate + PGP(12:0/12:0) + Hydrogen Ion; catalyst: CDP-diacylglycerol--glycerol-3-phosphate 3-phosphatidyltransferase (PGS1); EC 2.7.8.5
8. Water + PGP(12:0/12:0) => PG(12:0/12:0) + Phosphate; catalyst: Phosphatidylglycerophosphatase GEP4, mitochondrial (GEP4); EC 3.1.3.27
9. PG(12:0/12:0) + CDP-DG(18:1(11Z)/30:0) => Cytidine monophosphate + CL(12:0/12:0/18:1(11Z)/30:0) + Hydrogen Ion; catalyst: Cardiolipin synthase (CMP-forming) (CRD1); EC 2.7.8.41
10. CL(12:0/12:0/18:1(11Z)/30:0) => CL(12:0/12:0/18:1(11Z)/30:0) (the change is not specified)
11. CL(12:0/12:0/18:1(11Z)/30:0) => 1-MLCL(0:0/16:0/16:0/16:0); catalyst: lipase Cldp1 (CENPK1137D_3078)
12. 1-MLCL(0:0/16:0/16:0/16:0) => 2-MLCL(16:0/16:0/16:0/0:0)
13. 2-MLCL(16:0/16:0/16:0/0:0) => 2-MLCL(16:0/16:0/16:0/0:0) (the change is not specified)
14. 2-MLCL(16:0/16:0/16:0/0:0) => CL(12:0/12:0/18:1(11Z)/30:0); catalyst: transacylase Taz1p (CENPK1137D_1833)

## Proteins
Glycerol-3-phosphate O-acyltransferase 2 (GPT2, P36148); Glycerol-3-phosphate O-acyltransferase 1 (SCT1, P32784); acyl-CoA:lyso-phospholipid acyltransferase (ALE1, Q08548); Probable 1-acyl-sn-glycerol-3-phosphate acyltransferase (SLC1, P33333); Lipase 4 (TGL4, P36165); Lysophosphatidic acid:oleoyl-CoA acyltransferase 1 (LOA1, Q06508); Lipase 5 (TGL5, Q12043); CDP-diacylglycerol--glycerol-3-phosphate 3-phosphatidyltransferase (PGS1, P25578); Phosphatidate cytidylyltransferase, mitochondrial (TAM41, P53230); Phosphatidylglycerophosphatase GEP4, mitochondrial (GEP4, P38812); Protein UPS1, mitochondrial (UPS1, Q05776); Mitochondrial distribution and morphology protein 34 (MDM34, P53083); Phosphatidate cytidylyltransferase (CDS1, P38221); Mitochondrial distribution and morphology protein 35 (MDM35, O60200); Maintenance of mitochondrial morphology protein 1 (MMM1, P41800); Mitochondrial distribution and morphology protein 10 (MDM10, P18409); Mitochondrial distribution and morphology protein 12 (MDM12, Q92328); Cardiolipin synthase (CMP-forming) (CRD1, Q07560); lipase Cldp1 (CENPK1137D_3078, N1P9W4); transacylase Taz1p (CENPK1137D_1833, N1NWI7)

## Metabolites
(2E)-Hexadecenoyl-CoA; 1-MLCL(0:0/16:0/16:0/16:0); 1-palmitoylglycerol 3-phosphate; 2-MLCL(16:0/16:0/16:0/0:0); CDP-DG(12:0/12:0); CDP-DG(18:1(11Z)/30:0); CL(12:0/12:0/18:1(11Z)/30:0); Coenzyme A; Cytidine monophosphate; Cytidine triphosphate; Glycerol 3-phosphate; Glycerone phosphate; Hydrogen Ion; NADP; NADPH; PA(12:0/12:0); PG(12:0/12:0); PGP(12:0/12:0); Palmityl-CoA; Phosphate; Pyrophosphate; Water